One subsystem of 777.26 (emmamglass/Bacterial_Pathogens_GENRE_Database), a genome-scale metabolic model of Coxiella burnetii: 11 reactions and 13 genes.
The model file names no subsystems; reactions are grouped by the subsystem or pathway that their identifiers have in BiGG, VMH, KEGG or MetaCyc, so a group may be only a fragment of its pathway.
Gene identifiers with a prefix, such as cbu:CBU_0017, appear to be sequence matches in KEGG and can belong to other species.

reaction | equation | compartment | EC | gene rule | PMID
2-Deoxy-D-Ribose-5-Phosphate Acetaldehyde-Lyase (D-Glyceraldehyde-3-Phosphate-Forming) | deoxyribose-5-phosphate <=> Acetaldehyde + Glyceraldehyde3-phosphate | cytosol | 4.1.2.4 | cbu:CBU_0017 or tid:Thein_0176 | -
Transketolase | D-Xylulose5-phosphate + alpha-D-Ribose 5-phosphate <=> Glyceraldehyde3-phosphate + Sedoheptulose7-phosphate | cytosol | 2.2.1.1 | cbs:COXBURSA331_A1981 | -
D-Fructose 6-phosphate:D-glyceraldehyde-3-phosphate glycolaldehyde transferase | D-Xylulose5-phosphate + D-Erythrose4-phosphate <=> Glyceraldehyde3-phosphate + 6-O-phosphonato-beta-D-fructofuranose | cytosol | 2.2.1.1 | cbs:COXBURSA331_A1981 | -
2-Dehydro-3-Deoxy-D-Gluconate-6-Phosphate D-Glyceraldehyde-3-Phosphate-Lyase | 2-Keto-3-deoxy-6-phosphogluconate <=> Pyruvate + Glyceraldehyde3-phosphate | cytosol | 4.1.2.-, 4.1.2.14 | cbs:COXBURSA331_A1426 | -
Transaldolase | Glyceraldehyde3-phosphate + Sedoheptulose7-phosphate <=> D-fructose-6-phosphate + D-Erythrose4-phosphate | cytosol | 2.2.1.2 | cbu:CBU_0675 | -
D-glucose:ubiquinone oxidoreductase | Q + ALPHA-D-GLUCOSE <=> Gluconolactone + QH2 | cytosol | 1.1.5.2 | tth:TT_C0202 | -
Phosphoglucomutase | Ribose 1-phosphate <=> alpha-D-Ribose 5-phosphate | cytosol | 5.4.2.2, 5.4.2.7 | stur:STURON_00823 or cbu:CBU_0294 | -
5-phosphoribose isomerase | ribose-5-phosphate <=> D-Ribulose5-phosphate | cytosol | 5.3.1.6 | pcay:FRD00_24375 or cbu:CBU_0026 | -
Erythrose-4-Phosphate Epimerase | D-Ribulose5-phosphate <=> D-Xylulose5-phosphate | cytosol | 5.1.3.1 | cbu:CBU_1872 | -
ATP:2-dehydro-3-deoxy-D-gluconate 6-phosphotransferase | 2-keto-3-deoxygluconate + ATP <=> 2-Dehydro-3-deoxy-D-galactonate 6-phosphate + ADP + H+ | cytosol | 2.7.1.45 | cbu:CBU_1223 | -
5-phosphoribose pyrophosphorylase | ATP + ribose-5-phosphate <=> AMP + H+ + PRPP | cytosol | 2.7.6.1 | cbu:CBU_1830 | -

Subsystem: Pentose phosphate pathway